Bacteroides ovatus SD CC 2a (cgj-tang/MAMBO_MCMC_run): Exchange and demand reactions
Organism: Bacteroides xylanisolvens SD CC 2a
113 reactions.

Boundary reactions, extracellular, both ways: 2-Oxobutanoate; 4-hydroxybenzoate; acetate; N-acetyl-D-glucosamine; Adenosine; Adenosylcobalamin; Amylopectin, 900 repeat units; amylose (n=300 repeat units, alpha-1,4-glc); L-arabinose; L-argininium(1+); L-asparagine; Biotin; calcium(2+); Cob(I)alamin; cellobiose; Citrate; Chloride; Co2+; Cu2+; Cytidine; 2-deoxyadenosine; Deoxycytidine; laurate; Deoxyguanosine; Fe2+; Fe3+; Formate; D-Fructose; L-fucose; D-Galactose; D-glucose; Guanosine; proton; Hydrogen; Water; Hydrogen sulfide; Hexadecanoate (n-C16:0); Indole; potassium; Kestopentaose (4 fru, 1 glc inulin-type fructo-oligosaccharide); Lactose; L-leucine; L-lysinium(1+); Maltose; D-Mannose; methanol; L-methionine; L-Methionine Sulfoxide; magnesium; Mn2+; Sodium; Nicotinate; Nitrite; octadecanoate (n-C18:0); Ornithine; pectins; L-phenylalanine; Protoheme; hydrogenphosphate; L-proline; Putrescine; pullulan (n=1200 repeat units, alpha-1,4 and alph-1,6 bounds); Raffinose; D-ribose; L-Rhamnose; L-serine; sulfate; Spermidine; Sucrose; L-threonine; Thymidine; Trehalose; L-tryptophan; tetradecanoate (n-C14:0); uracil; Uridine; L-valine; Xanthine; aldehydo-D-xylose; Xyluglucan, PMID:16663672, Fry SC 1989. 600 glc_D, 360 xyl_D, 108 gal, 60 fuc_L, 6 arab_L; Zinc.

Boundary reactions, extracellular, leaves the system: Arsenobetaine; Cob(II)alamin; Cadmium; N,N-diacetylchitobiose; carbon dioxide; chromate; crotonobetaine; Deoxyinosine; Deoxyuridine; galactitol; D-Galacturonate; gamma-butyrobetaine; glycolaldehyde; D-glucuronate; glycine betaine; Hg2+; Inosine; Isobutyrate, 2-Methylpropanoate; (R)-lactate; (S)-lactate; maltotriose; mannotriose (beta-1,4); Ammonium; O2; phenylacetate; propionate; Diphosphate; Salicin; Stachyose; Succinate; Urea.

Boundary reactions, cytosol, leaves the system: Produced biomass.